A KEGG organism pathway
Organism: Bacillus velezensis FZB42 (Prokaryotes > Bacteria > Bacilli > Bacillus)
The steps and any description are KEGG's general ones. This genome's genes are matched to them by orthology.

Reactions
  (3S)-3-Hydroxyadipyl-CoA => 3-Oxoadipyl-CoA. (3S)-3-Hydroxyadipyl-CoA + NAD+ <=> 3-Oxoadipyl-CoA + NADH + H+ (R06941, EC 1.1.1.157). Catalysed by 3-hydroxybutyryl-CoA dehydrogenase: RBAM_022440.
  Phenylpyruvate <=> L-Phenylalanine. L-Phenylalanine + 2-Oxoglutarate <=> Phenylpyruvate + L-Glutamate (R00694, EC 2.6.1.1, 2.6.1.9). Catalysed by aspartate aminotransferase: RBAM_020520; histidinol-phosphate aminotransferase: RBAM_020780; aspartate aminotransferase: RBAM_009800.
  D-Phenylalanine <=> Phenylpyruvate. D-Phenylalanine + 2-Oxoglutarate <=> Phenylpyruvate + D-Glutamate (R01582, EC 2.6.1.21). Catalysed by D-alanine transaminase: dat (RBAM_009900).

This pathway is Phenylalanine metabolism - Bacillus velezensis FZB42.
KEGG pathway bay00360
Class: Metabolism > Amino acid metabolism
